One subsystem of Achromobacter xylosoxidans GCA_001299155.1 (cristalzucsd/Achromobacter_xylosoxidans), a genome-scale metabolic model of Achromobacter xylosoxidans: 27 reactions and 22 genes.
The model file names no subsystems; reactions are grouped by the subsystem or pathway that their identifiers have in BiGG, VMH, KEGG or MetaCyc, so a group may be only a fragment of its pathway.

reaction | equation | compartment | EC | gene rule | PMID
Dihydroorotase | (S)-Dihydroorotate + H2O <-> H+ + N-Carbamoyl-L-aspartate | cytoplasm | 3.5.2.3 | G_CUJ60621__46__1 | -
Orotidine-5'-phosphate decarboxylase | H+ + Orotidine 5'-phosphate -> UMP + CO2 | cytoplasm | 4.1.1.23 | G_CUI37946__46__1 | -
Orotate phosphoribosyltransferase | Orotidine 5'-phosphate + Diphosphate <-> 5-Phospho-alpha-D-ribose 1-diphosphate + Orotate | cytoplasm | 2.4.2.10 | G_CUJ00131__46__1 | -
Glutamine phosphoribosyldiphosphate amidotransferase | L-Glutamine + H2O + 5-Phospho-alpha-D-ribose 1-diphosphate -> Diphosphate + L-Glutamate + 5-Phospho-beta-D-ribosylamine | cytoplasm | 2.4.2.14 | G_CUI92797__46__1 or G_CUI92797__46__1 | -
Phosphoribosylglycinamide synthase | ATP + Glycine + 5-Phospho-beta-D-ribosylamine <-> H+ + ADP + Phosphate + N1-(5-Phospho-D-ribosyl)glycinamide | cytoplasm | 6.3.4.13 | G_CUJ57794__46__1 | -
GAR transformylase-T | ATP + Formate + N1-(5-Phospho-D-ribosyl)glycinamide -> H+ + ADP + Phosphate + N2-Formyl-N1-(5-phospho-D-ribosyl)glycinamide | cytoplasm | 2.1.2.- | G_CUI99455__46__1 | -
Phosphoribosylformylglycinamidine synthase | ATP + L-Glutamine + H2O + N2-Formyl-N1-(5-phospho-D-ribosyl)glycinamide -> 2-(Formamido)-N1-(5-phospho-D-ribosyl)acetamidine + H+ + ADP + Phosphate + L-Glutamate | cytoplasm | 6.3.5.3 | G_CUJ41929__46__1 or G_CUJ41929__46__1 | -
Phosphoribosylaminoimidazole synthase | 2-(Formamido)-N1-(5-phospho-D-ribosyl)acetamidine + ATP -> 2 H+ + ADP + 5-amino-1-(5-phospho-D-ribosyl)imidazole + Phosphate | cytoplasm | 6.3.3.1 | G_CUI68218__46__1 | -
Phosphoribosylaminoimidazole carboxylase | 5-amino-1-(5-phospho-D-ribosyl)imidazole + ATP + Bicarbonate -> H+ + ADP + Phosphate + 5-phosphoribosyl-5-carboxyaminoimidazole | cytoplasm | 6.3.4.18 | G_CUI47013__46__1 | -
Phosphoribosylaminoimidazole carboxylase (mutase rxn) | 5-amino-1-(5-phospho-D-ribosyl)imidazole-4-carboxylate <-> 5-phosphoribosyl-5-carboxyaminoimidazole | cytoplasm | 5.4.99.18 | G_CUI46991__46__1 | -
Phosphoribosylglycinamide formyltransferase | 10-Formyltetrahydrofolate + N1-(5-Phospho-D-ribosyl)glycinamide <-> H+ + 5,6,7,8-Tetrahydrofolate + N2-Formyl-N1-(5-phospho-D-ribosyl)glycinamide | cytoplasm | 2.1.2.2 | G_CUJ09090__46__1 | -
Phosphoribosylaminoimidazolecarboxamide formyltransferase | 10-Formyltetrahydrofolate + 5-Amino-1-(5-Phospho-D-ribosyl)imidazole-4-carboxamide <-> 5,6,7,8-Tetrahydrofolate + 5-Formamido-1-(5-phospho-D-ribosyl)imidazole-4-carboxamide | cytoplasm | 2.1.2.3 | G_CUI66251__46__1 | -
IMP cyclohydrolase | IMP + H2O <-> 5-Formamido-1-(5-phospho-D-ribosyl)imidazole-4-carboxamide | cytoplasm | 2.1.2.3, 3.5.4.10 | G_CUI66251__46__1 | -
Dihydoorotic acid dehydrogenase (quinone8) | (S)-Dihydroorotate + Ubiquinone-8 -> Ubiquinol-8 + Orotate | cytoplasm | - | G_CUI65695__46__1 | -
CTP synthase (glutamine) | ATP + UTP + L-Glutamine + H2O -> 2 H+ + CTP + ADP + Phosphate + L-Glutamate | cytoplasm | 6.3.4.2 | G_CUI60052__46__1 | -
Aspartate carbamoyltransferase | L-Aspartate + Carbamoyl phosphate -> H+ + Phosphate + N-Carbamoyl-L-aspartate | cytoplasm | 2.1.3.2 | G_CUJ27100__46__1 or G_CUI56231__46__1 | -
Phosphoribosylaminoimidazolesuccinocarboxamide synthase | L-Aspartate + 5-amino-1-(5-phospho-D-ribosyl)imidazole-4-carboxylate + ATP -> H+ + ADP + Phosphate + (S)-2-[5-Amino-1-(5-phospho-D-ribosyl)imidazole-4-carboxamido]succinate | cytoplasm | 6.3.2.6 | G_CUI46939__46__1 | -
Adenylosuccinate lyase | (S)-2-[5-Amino-1-(5-phospho-D-ribosyl)imidazole-4-carboxamido]succinate <-> 5-Amino-1-(5-Phospho-D-ribosyl)imidazole-4-carboxamide + Fumarate | cytoplasm | 4.3.2.2 | G_CUI55126__46__1 | -
Adenylsuccinate lyase | N6-(1,2-Dicarboxyethyl)-AMP <-> Fumarate + AMP | cytoplasm | 4.3.2.2 | G_CUI55126__46__1 | -
Fumarate dependent DHORD | (S)-Dihydroorotate + Fumarate -> Orotate + Succinate | cytoplasm | 1.3.98.1 | - | -
Purine Nucleoside Phorphoramidase | GMP-N-?-(N-?-acetyl lysine methyl ester) 5'-phosphoramidate + H2O -> N-?-acetyl lysine methyl ester + GMP | cytoplasm | - | G_CUI29507__46__1 | -
GMP reductase | 2 H+ + GMP + NADPH -> IMP + Ammonium + NADP+ | cytoplasm | 1.7.1.7 | G_CUJ38552__46__1 | -
IMP dehydrogenase | IMP + NAD+ + H2O -> H+ + Xanthosine 5'-phosphate + NADH | cytoplasm | 1.1.1.205 | G_CUJ38552__46__1 | -
GMP synthase | ATP + L-Glutamine + Xanthosine 5'-phosphate + H2O -> 2 H+ + Diphosphate + L-Glutamate + GMP + AMP | cytoplasm | 6.3.5.2 | G_CUJ38477__46__1 | -
GMP synthase | Ammonium + ATP + Xanthosine 5'-phosphate -> 2 H+ + Diphosphate + GMP + AMP | cytoplasm | 6.3.5.2 | G_CUJ38477__46__1 | -
Adenylosuccinate synthase | L-Aspartate + IMP + GTP -> 2 H+ + Phosphate + GDP + N6-(1,2-Dicarboxyethyl)-AMP | cytoplasm | 6.3.4.4 | G_CUJ58585__46__1 | -
Dihydroorotic acid (menaquinone-8) | (S)-Dihydroorotate + Menaquinone 8 -> Menaquinol 8 + Orotate | cytoplasm | - | - | -

Subsystem: Purine and Pyrimidine Biosynthesis